FNEF8-bin_29_2 (celawson87/reverseEcology): Reactions with no subsystem (part 1 of 2)
Organism: an organism or community that the file does not name
303 reactions and 159 genes.

1. N-Acyl-L-aspartate amidohydrolase, EC 3.5.1.15
   H2O + N-Acyl-L-aspartate <-> L-Aspartate + Carboxylic acid  (cytosol)
   Genes: FNEF8-bin_29_2_CDS_3867

2. aminopeptidase, EC 3.4.13.18
   H2O + gly-asp-L <-> Glycine + L-Aspartate  (cytosol)
   Genes: (FNEF8-bin_29_2_CDS_4290 or FNEF8-bin_29_2_CDS_2757) or (FNEF8-bin_29_2_CDS_3605 or FNEF8-bin_29_2_CDS_4279) or FNEF8-bin_29_2_CDS_2622 or FNEF8-bin_29_2_CDS_4605

3. Gly-Phe aminopeptidase, EC 3.4.11.2
   H2O + Gly-Phe <-> Glycine + L-Phenylalanine  (cytosol)
   Genes: (FNEF8-bin_29_2_CDS_4290 or FNEF8-bin_29_2_CDS_2757) or (FNEF8-bin_29_2_CDS_3605 or FNEF8-bin_29_2_CDS_4279) or FNEF8-bin_29_2_CDS_2622 or FNEF8-bin_29_2_CDS_4605

4. aminopeptidase, EC 3.4.13.18
   H2O + L-alanylglycine <-> Glycine + L-Alanine  (cytosol)
   Genes: (FNEF8-bin_29_2_CDS_4290 or FNEF8-bin_29_2_CDS_2757) or (FNEF8-bin_29_2_CDS_4279 or FNEF8-bin_29_2_CDS_3605) or FNEF8-bin_29_2_CDS_2622 or FNEF8-bin_29_2_CDS_4605

5. Gly-Try aminopeptidase, EC 3.4.11.2
   H2O + Gly-Tyr <-> Glycine + L-Tyrosine  (cytosol)
   Genes: (FNEF8-bin_29_2_CDS_4290 or FNEF8-bin_29_2_CDS_2757) or (FNEF8-bin_29_2_CDS_4279 or FNEF8-bin_29_2_CDS_3605) or FNEF8-bin_29_2_CDS_2622 or FNEF8-bin_29_2_CDS_4605

6. aminopeptidase, EC 3.4.13.18
   H2O + Gly-Gln <-> Glycine + L-Glutamine  (cytosol)
   Genes: (FNEF8-bin_29_2_CDS_4290 or FNEF8-bin_29_2_CDS_2757) or (FNEF8-bin_29_2_CDS_3605 or FNEF8-bin_29_2_CDS_4279) or FNEF8-bin_29_2_CDS_2622 or FNEF8-bin_29_2_CDS_4605

7. Gly-Cys aminopeptidase, EC 3.4.11.2
   H2O + Gly-Cys <-> Glycine + L-Cysteine  (cytosol)
   Genes: (FNEF8-bin_29_2_CDS_2757 or FNEF8-bin_29_2_CDS_4290) or (FNEF8-bin_29_2_CDS_4279 or FNEF8-bin_29_2_CDS_3605) or FNEF8-bin_29_2_CDS_2622 or FNEF8-bin_29_2_CDS_4605

8. methionyl_aminopeptidase
   H2O + gly-glu-L <-> L-Glutamate + Glycine  (cytosol)
   Genes: (FNEF8-bin_29_2_CDS_4290 or FNEF8-bin_29_2_CDS_2757) or (FNEF8-bin_29_2_CDS_3605 or FNEF8-bin_29_2_CDS_4279) or FNEF8-bin_29_2_CDS_2622 or FNEF8-bin_29_2_CDS_4605

9. 10-Formyltetrahydrofolate:L-glutamate ligase (ADP-forming), EC 6.3.2.12, 6.3.2.17
   ATP + L-Glutamate + 10-Formyltetrahydrofolate -> ADP + Phosphate + H+ + 10-Formyl-THF-L-glutamate  (cytosol)
   Genes: FNEF8-bin_29_2_CDS_4655 and FNEF8-bin_29_2_CDS_4655

10. methionyl_aminopeptidase
   H2O + ala-L-glu-L <-> L-Glutamate + L-Alanine  (cytosol)
   Genes: (FNEF8-bin_29_2_CDS_4290 or FNEF8-bin_29_2_CDS_2757) or (FNEF8-bin_29_2_CDS_3605 or FNEF8-bin_29_2_CDS_4279) or FNEF8-bin_29_2_CDS_2622 or FNEF8-bin_29_2_CDS_4605

11. 4-Hydroxy-L-glutamate:2-oxoglutarate aminotransferase, EC 2.6.1.23
   2-Oxoglutarate + 4-Hydroxy-L-glutamate <-> L-Glutamate + 4-Hydroxy-2-oxoglutarate  (cytosol)
   Genes: FNEF8-bin_29_2_CDS_3334 or FNEF8-bin_29_2_CDS_4672

12. methionyl_aminopeptidase
   H2O + ala-L-Thr-L <-> L-Alanine + L-Threonine  (cytosol)
   Genes: (FNEF8-bin_29_2_CDS_2757 or FNEF8-bin_29_2_CDS_4290) or (FNEF8-bin_29_2_CDS_4279 or FNEF8-bin_29_2_CDS_3605) or FNEF8-bin_29_2_CDS_2622 or FNEF8-bin_29_2_CDS_4605

13. aminopeptidase, EC 3.4.13.18
   H2O + Ala-Gln <-> L-Alanine + L-Glutamine  (cytosol)
   Genes: (FNEF8-bin_29_2_CDS_4290 or FNEF8-bin_29_2_CDS_2757) or (FNEF8-bin_29_2_CDS_3605 or FNEF8-bin_29_2_CDS_4279) or FNEF8-bin_29_2_CDS_2622 or FNEF8-bin_29_2_CDS_4605

14. aminopeptidase, EC 3.4.13.18
   H2O + ala-L-asp-L <-> L-Alanine + L-Aspartate  (cytosol)
   Genes: (FNEF8-bin_29_2_CDS_2757 or FNEF8-bin_29_2_CDS_4290) or (FNEF8-bin_29_2_CDS_3605 or FNEF8-bin_29_2_CDS_4279) or FNEF8-bin_29_2_CDS_2622 or FNEF8-bin_29_2_CDS_4605

15. aminopeptidase, EC 3.4.13.18
   H2O + Ala-His <-> L-Alanine + L-Histidine  (cytosol)
   Genes: (FNEF8-bin_29_2_CDS_4290 or FNEF8-bin_29_2_CDS_2757) or (FNEF8-bin_29_2_CDS_3605 or FNEF8-bin_29_2_CDS_4279) or FNEF8-bin_29_2_CDS_2622 or FNEF8-bin_29_2_CDS_4605

16. methionyl_aminopeptidase
   H2O + H+ + met-L-ala-L <-> L-Alanine + L-Methionine  (cytosol)
   Genes: (FNEF8-bin_29_2_CDS_2757 or FNEF8-bin_29_2_CDS_4290) or (FNEF8-bin_29_2_CDS_4279 or FNEF8-bin_29_2_CDS_3605) or FNEF8-bin_29_2_CDS_2622 or FNEF8-bin_29_2_CDS_4605

17. aminopeptidase, EC 3.4.13.18
   H2O + Gly-Met <-> Glycine + L-Methionine  (cytosol)
   Genes: (FNEF8-bin_29_2_CDS_2757 or FNEF8-bin_29_2_CDS_4290) or (FNEF8-bin_29_2_CDS_3605 or FNEF8-bin_29_2_CDS_4279) or FNEF8-bin_29_2_CDS_2622 or FNEF8-bin_29_2_CDS_4605

18. Gly-Leu aminopeptidase, EC 3.4.11.2
   H2O + Gly-Leu <-> Glycine + L-Leucine  (cytosol)
   Genes: (FNEF8-bin_29_2_CDS_2757 or FNEF8-bin_29_2_CDS_4290) or (FNEF8-bin_29_2_CDS_3605 or FNEF8-bin_29_2_CDS_4279) or FNEF8-bin_29_2_CDS_2622 or FNEF8-bin_29_2_CDS_4605

19. methionyl_aminopeptidase
   H2O + gly-asn-L <-> Glycine + L-Asparagine  (cytosol)
   Genes: (FNEF8-bin_29_2_CDS_2757 or FNEF8-bin_29_2_CDS_4290) or (FNEF8-bin_29_2_CDS_4279 or FNEF8-bin_29_2_CDS_3605) or FNEF8-bin_29_2_CDS_2622 or FNEF8-bin_29_2_CDS_4605

20. L-Histidinol:NAD+ oxidoreductase, EC 1.1.1.23
   H2O + 2 NAD + L-Histidinol <-> 2 NADH + 3 H+ + L-Histidine  (cytosol)
   Genes: FNEF8-bin_29_2_CDS_4347

21. thiazole phosphate synthesis
   ATP + L-Tyrosine + L-Cysteine + 1-deoxy-D-xylulose5-phosphate -> H2O + CO2 + PPi + AMP + L-Alanine + 2 H+ + 4-Methyl-5--2-phosphoethyl-thiazole + 4-Hydroxy-benzylalcohol  (cytosol)
   Genes: (FNEF8-bin_29_2_CDS_4602 or FNEF8-bin_29_2_CDS_3539 or FNEF8-bin_29_2_CDS_3392 or FNEF8-bin_29_2_CDS_4809) and FNEF8-bin_29_2_CDS_2644

22. 2 acylglycerol acylhydrolase, EC 3.1.1.23
   H2O + 2-Glyceride <-> Carboxylic acid + H+ + Glycerol  (cytosol)
   Genes: FNEF8-bin_29_2_CDS_3431

23. rxn07056, EC 3.5.1.1, 3.5.1.12, 3.5.1.19
   H2O + Amide <-> NH3 + Carboxylic acid  (cytosol)
   Genes: FNEF8-bin_29_2_CDS_2680 or (FNEF8-bin_29_2_CDS_4760 or FNEF8-bin_29_2_CDS_4750)

24. stearoyl-cardiolipin synthase
   2 Phosphatidylglycerol dioctadecanoyl <-> Glycerol + Stearoylcardiolipin (B. subtilis)  (cytosol)
   Genes: FNEF8-bin_29_2_CDS_3311

25. isoheptadecanoyl-cardiolipin synthase
   2 Diisoheptadecanoylphosphatidylglycerol <-> Glycerol + Isoheptadecanoylcardiolipin (B. subtilis)  (cytosol)
   Genes: FNEF8-bin_29_2_CDS_3311

26. anteisoheptadecanoyl-cardiolipin synthase
   2 Dianteisoheptadecanoylphosphatidylglycerol <-> Glycerol + Anteisoheptadecanoylcardiolipin (B. subtilis)  (cytosol)
   Genes: FNEF8-bin_29_2_CDS_3311

27. myristoyl-cardiolipin synthase
   2 Phosphatidylglycerol ditetradecanoyl <-> Glycerol + Myristoylcardiolipin (B. subtilis)  (cytosol)
   Genes: FNEF8-bin_29_2_CDS_3311

28. isohexadecanoyl-cardiolipin synthase
   2 Diisohexadecanoylphosphatidylglycerol <-> Glycerol + Isohexadecanoylcardiolipin (B. subtilis)  (cytosol)
   Genes: FNEF8-bin_29_2_CDS_3311

29. isopentadecanoyl-cardiolipin synthase
   2 Diisopentadecanoylphosphatidylglycerol <-> Glycerol + Isopentadecanoylcardiolipin (B. subtilis)  (cytosol)
   Genes: FNEF8-bin_29_2_CDS_3311

30. palmitoyl-cardiolipin synthase
   2 Phosphatidylglycerol dihexadecanoyl <-> Glycerol + Palmitoylcardiolipin (B. subtilis)  (cytosol)
   Genes: FNEF8-bin_29_2_CDS_3311

31. isotetradecanoyl-cardiolipin synthase
   2 Diisotetradecanoylphosphatidylglycerol <-> Glycerol + Isotetradecanoylcardiolipin (B. subtilis)  (cytosol)
   Genes: FNEF8-bin_29_2_CDS_3311

32. anteisopentadecanoyl-cardiolipin synthase
   2 Dianteisopentadecanoylphosphatidylglycerol <-> Glycerol + Anteisopentadecanoylcardiolipin (B. subtilis)  (cytosol)
   Genes: FNEF8-bin_29_2_CDS_3311

33. FACOAL160(ISO), EC 6.2.1.3
   ATP + CoA + fa6 -> PPi + AMP + fa6coa  (cytosol)
   Genes: FNEF8-bin_29_2_CDS_2949 or FNEF8-bin_29_2_CDS_4030 or FNEF8-bin_29_2_CDS_4016

34. isohexadecanoyl-1-acylglycerol-3-phosphate O-acyltransferase, EC 2.3.1.51
   fa6coa + 1-isohexadecanoyl-sn-glycerol 3-phosphate -> CoA + H+ + 1,2-diisohexadecanoyl-sn-glycerol 3-phosphate  (cytosol)
   Genes: FNEF8-bin_29_2_CDS_4777

35. isohexadecanoyl-phosphatidate cytidylyltransferase, EC 2.7.7.41
   CTP + 1,2-diisohexadecanoyl-sn-glycerol 3-phosphate <-> PPi + H+ + CDP-1,2-diisohexadecanoylglycerol  (cytosol)
   Genes: FNEF8-bin_29_2_CDS_3411

36. isohexadecanoyl-CDPdiacylglycerol:sn-glycerol-3-phosphate 3-phosphatidyltransferase, EC 2.7.8.5
   Glycerol-3-phosphate + CDP-1,2-diisohexadecanoylglycerol <-> CMP + Diisohexadecanoylphosphatidylglycerophosphate  (cytosol)
   Genes: FNEF8-bin_29_2_CDS_4835

37. 14-methyl-pentadecanoyl-ACP:[acyl-carrier-protein] transferase, EC 2.3.1.0
   CoA + H+ + 14-methyl-pentadecanoyl-ACP <-> fa6coa + ACP  (cytosol)
   Genes: FNEF8-bin_29_2_CDS_4372

38. Acyl carrier protein acetyltransferase
   CoA + Myristoyl-ACP <-> Myristoyl-CoA + ACP  (cytosol)
   Genes: FNEF8-bin_29_2_CDS_4372

39. myristoyl-1-acylglycerol-3-phosphate O-acyltransferase, EC 2.3.1.51
   H+ + Myristoyl-CoA + 1-tetradecanoyl-sn-glycerol 3-phosphate -> CoA + 1,2-ditetradecanoyl-sn-glycerol 3-phosphate  (cytosol)
   Genes: FNEF8-bin_29_2_CDS_4777

40. CDP-diacylglycerol synthetase (n-C14:0), EC 2.7.7.41
   CTP + 1,2-ditetradecanoyl-sn-glycerol 3-phosphate <-> PPi + H+ + CDP-1,2-ditetradecanoylglycerol  (cytosol)
   Genes: FNEF8-bin_29_2_CDS_3411

41. Phosphatidylglycerol synthase (n-C14:0), EC 2.7.8.5
   Glycerol-3-phosphate + CDP-1,2-ditetradecanoylglycerol <-> CMP + Phosphatidylglycerophosphate ditetradecanoyl  (cytosol)
   Genes: FNEF8-bin_29_2_CDS_4835

42. stearyl-ACP:[acyl-carrier-protein] transferase, EC 2.3.1.3
   CoA + Octodecanoyl-ACP <-> strcoa + ACP  (cytosol)
   Genes: FNEF8-bin_29_2_CDS_4372

43. stearoyl-1-acylglycerol-3-phosphate O-acyltransferase, EC 2.3.1.51
   H+ + strcoa + 1-octadecanoyl-sn-glycerol 3-phosphate -> CoA + 1,2-dioctadecanoyl-sn-glycerol 3-phosphate  (cytosol)
   Genes: FNEF8-bin_29_2_CDS_4777

44. CDP-diacylglycerol synthetase (n-C18:0), EC 2.7.7.41
   CTP + 1,2-dioctadecanoyl-sn-glycerol 3-phosphate <-> PPi + H+ + CDP-1,2-dioctadecanoylglycerol  (cytosol)
   Genes: FNEF8-bin_29_2_CDS_3411

45. Phosphatidylglycerol synthase (n-C18:0), EC 2.7.8.5
   Glycerol-3-phosphate + CDP-1,2-dioctadecanoylglycerol <-> CMP + Phosphatidylglycerophosphate dioctadecanoyl  (cytosol)
   Genes: FNEF8-bin_29_2_CDS_4835

46. 13-methyl-tetra-decanoyl-ACP:[acyl-carrier-protein] transferase, EC 2.3.1.0
   CoA + H+ + 13-methyl-tetra-decanoyl-ACP <-> fa3coa + ACP  (cytosol)
   Genes: FNEF8-bin_29_2_CDS_4372

47. isopentadecanoyl-1-acylglycerol-3-phosphate O-acyltransferase, EC 2.3.1.51
   fa3coa + 1-isopentadecanoyl-sn-glycerol 3-phosphate -> CoA + H+ + 1,2-diisopentadecanoyl-sn-glycerol 3-phosphate  (cytosol)
   Genes: FNEF8-bin_29_2_CDS_4777

48. isopentadecanoyl-phosphatidate cytidylyltransferase, EC 2.7.7.41
   CTP + 1,2-diisopentadecanoyl-sn-glycerol 3-phosphate <-> PPi + H+ + CDP-1,2-diisopentadecanoylglycerol  (cytosol)
   Genes: FNEF8-bin_29_2_CDS_3411

49. isopentadecanoyl-CDPdiacylglycerol:sn-glycerol-3-phosphate 3-phosphatidyltransferase, EC 2.7.8.5
   Glycerol-3-phosphate + CDP-1,2-diisopentadecanoylglycerol <-> CMP + Diisopentadecanoylphosphatidylglycerophosphate  (cytosol)
   Genes: FNEF8-bin_29_2_CDS_4835

50. 2-methylbutanoyl-CoA:[acyl-carrier-protein] transferase, EC 2.3.1.0
   2-Methylbutyryl-CoA + ACP <-> CoA + 2-methylbutyryl-ACP  (cytosol)
   Genes: FNEF8-bin_29_2_CDS_4372

51. 4-methyl-3-oxo-hexanoyl-ACP:malonyl-[acyl-carrier-protein] C-acyltransferase (decarboxylating), EC 2.3.1.0
   H+ + Malonyl-acyl-carrierprotein- + 2-methylbutyryl-ACP -> CO2 + ACP + 4-methyl-3-oxo-hexanoyl-ACP  (cytosol)
   Genes: (FNEF8-bin_29_2_CDS_4373 or FNEF8-bin_29_2_CDS_3784) and FNEF8-bin_29_2_CDS_4375

52. 2-methylpropionyl-CoA:[acyl-carrier-protein] transferase, EC 2.3.1.0
   Isobutyryl-CoA + ACP <-> CoA + isobutyryl-ACP  (cytosol)
   Genes: FNEF8-bin_29_2_CDS_4372

53. 2-methylpropionyl-ACP:malonyl-[acyl-carrier-protein] C-acyltransferase (decarboxylating), EC 2.3.1.0
   H+ + Malonyl-acyl-carrierprotein- + isobutyryl-ACP -> CO2 + ACP + 4-methyl-3-oxo-pentanoyl-ACP  (cytosol)
   Genes: (FNEF8-bin_29_2_CDS_3784 or FNEF8-bin_29_2_CDS_4373) and FNEF8-bin_29_2_CDS_4375

54. 14-methyl-hexa-decanoyl-ACP:[acyl-carrier-protein] transferase, EC 2.3.1.0
   CoA + H+ + 14-methyl-hexa-decanoyl-ACP <-> fa12coa + ACP  (cytosol)
   Genes: FNEF8-bin_29_2_CDS_4372

55. anteisoheptadecanoyl-1-acylglycerol-3-phosphate O-acyltransferase, EC 2.3.1.51
   fa12coa + 1-anteisoheptadecanoyl-sn-glycerol 3-phosphate -> CoA + H+ + 1,2-dianteisoheptadecanoyl-sn-glycerol 3-phosphate  (cytosol)
   Genes: FNEF8-bin_29_2_CDS_4777

56. anteisoheptadecanoyl-phosphatidate cytidylyltransferase, EC 2.7.7.41
   CTP + 1,2-dianteisoheptadecanoyl-sn-glycerol 3-phosphate <-> PPi + H+ + CDP-1,2-dianteisoheptadecanoylglycerol  (cytosol)
   Genes: FNEF8-bin_29_2_CDS_3411

57. anteisoheptadecanoyl-CDPdiacylglycerol:sn-glycerol-3-phosphate 3-phosphatidyltransferase, EC 2.7.8.5
   Glycerol-3-phosphate + CDP-1,2-dianteisoheptadecanoylglycerol <-> CMP + Dianteisoheptadecanoylphosphatidylglycerophosphate  (cytosol)
   Genes: FNEF8-bin_29_2_CDS_4835

58. 12-methyl-tetra-decanoyl-ACP:[acyl-carrier-protein] transferase, EC 2.3.1.0
   CoA + H+ + 12-methyl-tetra-decanoyl-ACP <-> fa4coa + ACP  (cytosol)
   Genes: FNEF8-bin_29_2_CDS_4372

59. anteisopentadecanoyl-1-acylglycerol-3-phosphate O-acyltransferase, EC 2.3.1.51
   fa4coa + 1-anteisopentadecanoyl-sn-glycerol 3-phosphate -> CoA + H+ + 1,2-dianteisopentadecanoyl-sn-glycerol 3-phosphate  (cytosol)
   Genes: FNEF8-bin_29_2_CDS_4777

60. anteisopentadecanoyl-phosphatidate cytidylyltransferase, EC 2.7.7.41
   CTP + 1,2-dianteisopentadecanoyl-sn-glycerol 3-phosphate <-> PPi + H+ + CDP-1,2-dianteisopentadecanoylglycerol  (cytosol)
   Genes: FNEF8-bin_29_2_CDS_3411

61. anteisopentadecanoyl-CDPdiacylglycerol:sn-glycerol-3-phosphate 3-phosphatidyltransferase, EC 2.7.8.5
   Glycerol-3-phosphate + CDP-1,2-dianteisopentadecanoylglycerol <-> CMP + Dianteisopentadecanoylphosphatidylglycerophosphate  (cytosol)
   Genes: FNEF8-bin_29_2_CDS_4835

62. 12-methyl-tridecanoyl-ACP:[acyl-carrier-protein] transferase, EC 2.3.1.0
   CoA + H+ + 12-methyl-tridecanoyl-ACP <-> fa1coa + ACP  (cytosol)
   Genes: FNEF8-bin_29_2_CDS_4372

63. isotetradecanoyl-1-acylglycerol-3-phosphate O-acyltransferase, EC 2.3.1.51
   fa1coa + 1-isotetradecanoyl-sn-glycerol 3-phosphate -> CoA + H+ + 1,2-diisotetradecanoyl-sn-glycerol 3-phosphate  (cytosol)
   Genes: FNEF8-bin_29_2_CDS_4777

64. isotetradecanoyl-phosphatidate cytidylyltransferase, EC 2.7.7.41
   CTP + 1,2-diisotetradecanoyl-sn-glycerol 3-phosphate <-> PPi + H+ + CDP-1,2-diisotetradecanoylglycerol  (cytosol)
   Genes: FNEF8-bin_29_2_CDS_3411

65. isotetradecanoyl-CDPdiacylglycerol:sn-glycerol-3-phosphate 3-phosphatidyltransferase, EC 2.7.8.5
   Glycerol-3-phosphate + CDP-1,2-diisotetradecanoylglycerol <-> CMP + Diisotetradecanoylphosphatidylglycerophosphate  (cytosol)
   Genes: FNEF8-bin_29_2_CDS_4835

66. 15-methyl-hexa-decanoyl-ACP:[acyl-carrier-protein] transferase, EC 2.3.1.0
   CoA + H+ + 15-methyl-hexa-decanoyl-ACP <-> fa11coa + ACP  (cytosol)
   Genes: FNEF8-bin_29_2_CDS_4372

67. isoheptadecanoyl-1-acylglycerol-3-phosphate O-acyltransferase, EC 2.3.1.51
   fa11coa + 1-isoheptadecanoyl-sn-glycerol 3-phosphate -> CoA + H+ + 1,2-diisoheptadecanoyl-sn-glycerol 3-phosphate  (cytosol)
   Genes: FNEF8-bin_29_2_CDS_4777

68. isoheptadecanoyl-phosphatidate cytidylyltransferase, EC 2.7.7.41
   CTP + 1,2-diisoheptadecanoyl-sn-glycerol 3-phosphate <-> PPi + H+ + CDP-1,2-diisoheptadecanoylglycerol  (cytosol)
   Genes: FNEF8-bin_29_2_CDS_3411

69. isoheptadecanoyl-CDPdiacylglycerol:sn-glycerol-3-phosphate 3-phosphatidyltransferase, EC 2.7.8.5
   Glycerol-3-phosphate + CDP-1,2-diisoheptadecanoylglycerol <-> CMP + Diisoheptadecanoylphosphatidylglycerophosphate  (cytosol)
   Genes: FNEF8-bin_29_2_CDS_4835

70. 3-methylbutanoyl-CoA:[acyl-carrier-protein] transferase, EC 2.3.1.0
   Isovaleryl-CoA + ACP <-> CoA + isovaleryl-ACP  (cytosol)
   Genes: FNEF8-bin_29_2_CDS_4372

71. 3-methylbutanoyl-ACP:malonyl-[acyl-carrier-protein] C-acyltransferase (decarboxylating), EC 2.3.1.0
   H+ + Malonyl-acyl-carrierprotein- + isovaleryl-ACP -> CO2 + ACP + 5-methyl-3-oxo-hexanoyl-ACP  (cytosol)
   Genes: (FNEF8-bin_29_2_CDS_4373 or FNEF8-bin_29_2_CDS_3784) and FNEF8-bin_29_2_CDS_4375

72. 5-methyl-3-oxo-hexanoyl-ACP:NADP+ oxidoreductase, EC 1.1.1.0
   NADPH + H+ + 5-methyl-3-oxo-hexanoyl-ACP <-> NADP + 5-methyl-3-hydroxy-hexanoyl-ACP  (cytosol)
   Genes: FNEF8-bin_29_2_CDS_3209 or FNEF8-bin_29_2_CDS_2978 or FNEF8-bin_29_2_CDS_3320 or FNEF8-bin_29_2_CDS_4104 or FNEF8-bin_29_2_CDS_3155 or FNEF8-bin_29_2_CDS_3432 or FNEF8-bin_29_2_CDS_2623 or FNEF8-bin_29_2_CDS_4150 or FNEF8-bin_29_2_CDS_4068 or FNEF8-bin_29_2_CDS_3561 or FNEF8-bin_29_2_CDS_3256 or FNEF8-bin_29_2_CDS_3253 or FNEF8-bin_29_2_CDS_3160

73. 4-methyl-3-oxo-pentanoyl-ACP:NADP+ oxidoreductase, EC 1.1.1.0
   NADPH + H+ + 4-methyl-3-oxo-pentanoyl-ACP <-> NADP + 4-methyl-3-hydroxy-pentanoyl-ACP  (cytosol)
   Genes: FNEF8-bin_29_2_CDS_4150 or FNEF8-bin_29_2_CDS_3561 or FNEF8-bin_29_2_CDS_4068 or FNEF8-bin_29_2_CDS_2623 or FNEF8-bin_29_2_CDS_3253 or FNEF8-bin_29_2_CDS_3160 or FNEF8-bin_29_2_CDS_3256 or FNEF8-bin_29_2_CDS_4104 or FNEF8-bin_29_2_CDS_3155 or FNEF8-bin_29_2_CDS_3320 or FNEF8-bin_29_2_CDS_2978 or FNEF8-bin_29_2_CDS_3209 or FNEF8-bin_29_2_CDS_3432

74. 4-methyl-3-oxo-hexanoyl-ACP:NADP+ oxidoreductase, EC 1.1.1.0
   NADPH + H+ + 4-methyl-3-oxo-hexanoyl-ACP <-> NADP + 4-methyl-3-hydroxy-hexanoyl-ACP  (cytosol)
   Genes: FNEF8-bin_29_2_CDS_2978 or FNEF8-bin_29_2_CDS_3209 or FNEF8-bin_29_2_CDS_4104 or FNEF8-bin_29_2_CDS_3155 or FNEF8-bin_29_2_CDS_3320 or FNEF8-bin_29_2_CDS_3432 or FNEF8-bin_29_2_CDS_2623 or FNEF8-bin_29_2_CDS_4150 or FNEF8-bin_29_2_CDS_4068 or FNEF8-bin_29_2_CDS_3561 or FNEF8-bin_29_2_CDS_3256 or FNEF8-bin_29_2_CDS_3253 or FNEF8-bin_29_2_CDS_3160

75. anteisoheptadecanoyl-lipoteichoic acid synthesis (n=24), linked, N-acetylglucosamine substituted, EC 2.7.8.-
   24 UDP-N-acetylglucosamine + Anteisoheptadecanoyllipoteichoic acid (n=24), linked, unsubstituted <-> 24 UDP + Anteisoheptadecanoyllipoteichoic acid (n=24), linked, N-acetyl-D-glucosamine  (cytosol)
   Genes: FNEF8-bin_29_2_CDS_4484

76. citrate_hydroxymutase, EC 4.2.1.3
   Citrate <-> Isocitrate  (cytosol)
   Genes: FNEF8-bin_29_2_CDS_4260 and FNEF8-bin_29_2_CDS_4260

77. (S,S)-Butane-2,3-diol:NAD+ oxidoreductase
   NAD + (S,S)-2,3-Butanediol <-> NADH + H+ + (S)-Acetoin  (cytosol)
   Genes: FNEF8-bin_29_2_CDS_3679 or FNEF8-bin_29_2_CDS_2620

78. ATP:guanidinoethyyl-methyl-phosphate phosphotransferase, EC 2.7.3.7
   ATP + Guanidinoethyl methyl phosphate <-> ADP + H+ + N'-Phosphoguanidinoethyl methyl phosphate  (cytosol)
   Genes: FNEF8-bin_29_2_CDS_2663

79. Sulfate adenyltransferase
   H2O + ATP + GTP + Sulfate <-> Phosphate + PPi + GDP + H+ + APS  (cytosol)
   Genes: FNEF8-bin_29_2_CDS_2684 and FNEF8-bin_29_2_CDS_2683

80. 15-methyl-trans-hexa-dec-2-enoyl-ACP:NADP+ oxidoreductase (A-specific), EC 1.3.1.0
   NADPH + H+ + 15-methyl-trans-hexa-dec-2-enoyl-ACP -> NADP + 15-methyl-hexa-decanoyl-ACP  (cytosol)
   Genes: FNEF8-bin_29_2_CDS_4170

81. O-Succinylbenzoyl-CoA 1,4-dihydroxy-2-naphthoate-lyase, EC 4.1.3.36
   Succinylbenzoyl-CoA -> CoA + 1-4-Dihydroxy-2-naphthoate  (cytosol)
   Genes: FNEF8-bin_29_2_CDS_3299

82. ATP:D-ribose-5-phosphate 1-phosphotransferase, EC 2.7.1.18
   ATP + H+ + ribose-5-phosphate <-> ADP + Ribose 1,5-bisphosphate  (cytosol)
   Genes: FNEF8-bin_29_2_CDS_3887

83. Lysophospholipase L1 (2-acylglycerophosphoethanolamine, n-C16:1) (periplasm), EC 3.1.1.5
   H2O + 1-Acyl-sn-glycero-3-phosphoethanolamine hexadec-9-enoyl <-> H+ + Glycerophosphoethanolamine + hexadecenoate  (cytosol)
   Genes: FNEF8-bin_29_2_CDS_3193

84. Lysophospholipase L2 (2-acylglycerophosphoethanolamine, n-C12:0), EC 3.1.1.5
   H2O + 2-Acyl-sn-glycero-3-phosphoethanolamine dodecanoyl <-> H+ + Glycerophosphoethanolamine + ddca  (cytosol)
   Genes: FNEF8-bin_29_2_CDS_3193

85. Lysophospholipase L1 (2-acylglycerophosphoethanolamine, n-C18:1) (periplasm), EC 3.1.1.5
   H2O + L-2-Lysophosphatidylethanolamine <-> H+ + Glycerophosphoethanolamine + octadecenoate  (cytosol)
   Genes: FNEF8-bin_29_2_CDS_3193

86. Lysophospholipase L2 (2-acylglycerophosphoethanolamine, n-C16:0), EC 3.1.1.5
   H2O + 2-Acyl-sn-glycero-3-phosphoethanolamine (n-C16:0) <-> H+ + Palmitate + Glycerophosphoethanolamine  (cytosol)
   Genes: FNEF8-bin_29_2_CDS_3193

87. Lysophospholipase L1 (2-acylglycerophosphotidate, n-C16:0) (periplasm), EC 3.1.1.5
   H2O + 1-hexadecanoyl-sn-glycerol 3-phosphate <-> 2 H+ + Glycerol-3-phosphate + Palmitate  (cytosol)
   Genes: FNEF8-bin_29_2_CDS_3193

88. Lysophospholipase L2 (2-acylglycerophosphotidate, n-C12:0), EC 3.1.1.5
   H2O + 2-dodecanoyl-sn-glycerol 3-phosphate <-> 2 H+ + Glycerol-3-phosphate + ddca  (cytosol)
   Genes: FNEF8-bin_29_2_CDS_3193

89. Lysophospholipase L1 (2-acylglycerophosphotidate, n-C12:0) (periplasm), EC 3.1.1.5
   H2O + 1-dodecanoyl-sn-glycerol 3-phosphate <-> H+ + Glycerol-3-phosphate + ddca  (cytosol)
   Genes: FNEF8-bin_29_2_CDS_3193

90. Lysophospholipase L2 (2-acylglycerophosphotidate, n-C18:1), EC 3.1.1.5
   H2O + 2-octadec-11-enoyl-sn-glycerol 3-phosphate <-> 2 H+ + Glycerol-3-phosphate + octadecenoate  (cytosol)
   Genes: FNEF8-bin_29_2_CDS_3193

91. Lysophospholipase L1 (2-acylglycerophosphotidate, n-C18:1) (periplasm), EC 3.1.1.5
   H2O + 1-octadec-11-enoyl-sn-glycerol 3-phosphate <-> 2 H+ + Glycerol-3-phosphate + octadecenoate  (cytosol)
   Genes: FNEF8-bin_29_2_CDS_3193

92. Phosphatidylglycerol synthase (n-C16:0), EC 2.7.8.5
   Glycerol-3-phosphate + CDP-1,2-dihexadecanoylglycerol <-> CMP + Phosphatidylglycerophosphate dihexadecanoyl  (cytosol)
   Genes: FNEF8-bin_29_2_CDS_4835

93. Phosphatidylglycerol synthase (n-C18:1), EC 2.7.8.5
   Glycerol-3-phosphate + CDP-1,2-dioctadec-11-enoylglycerol <-> CMP + Phosphatidylglycerophosphate dioctadec-11-enoyl  (cytosol)
   Genes: FNEF8-bin_29_2_CDS_4835

94. Lysophospholipase L2 (2-acylglycerophosphotidate, n-C18:0), EC 3.1.1.5
   H2O + 2-octadecanoyl-sn-glycerol 3-phosphate <-> 2 H+ + Glycerol-3-phosphate + ocdca  (cytosol)
   Genes: FNEF8-bin_29_2_CDS_3193

95. sn-glycerol 3-phosphate:ubiquinone oxidoreductase, EC 1.1.5.3
   Glycerol-3-phosphate + Q <-> Glycerone-phosphate + QH2  (cytosol)
   Genes: FNEF8-bin_29_2_CDS_2722 or FNEF8-bin_29_2_CDS_3324 or FNEF8-bin_29_2_CDS_3215

96. sn-glycerol 3-phosphate:quinone oxidoreductase, EC 1.1.5.3
   Glycerol-3-phosphate + Chinone <-> Glycerone-phosphate + Quinol  (cytosol)
   Genes: FNEF8-bin_29_2_CDS_2722 or FNEF8-bin_29_2_CDS_3215 or FNEF8-bin_29_2_CDS_3324

97. Lysophospholipase L1 (2-acylglycerophosphotidate, n-C18:0) (periplasm), EC 3.1.1.5
   H2O + 1-octadecanoyl-sn-glycerol 3-phosphate <-> H+ + Glycerol-3-phosphate + ocdca  (cytosol)
   Genes: FNEF8-bin_29_2_CDS_3193

98. Lysophospholipase L2 (2-acylglycerophosphotidate, n-C16:1), EC 3.1.1.5
   H2O + 2-hexadec-9-enoyl-sn-glycerol 3-phosphate <-> 2 H+ + Glycerol-3-phosphate + hexadecenoate  (cytosol)
   Genes: FNEF8-bin_29_2_CDS_3193

99. Lysophospholipase L2 (2-acylglycerophosphotidate, n-C16:0), EC 3.1.1.5
   H2O + 2-hexadecanoyl-sn-glycerol 3-phosphate <-> 2 H+ + Glycerol-3-phosphate + Palmitate  (cytosol)
   Genes: FNEF8-bin_29_2_CDS_3193

100. Phosphatidylglycerol synthase (n-C14:1), EC 2.7.8.5
   Glycerol-3-phosphate + CDP-1,2-ditetradec-7-enoylglycerol <-> CMP + Phosphatidylglycerophosphate ditetradec-7-enoyl  (cytosol)
   Genes: FNEF8-bin_29_2_CDS_4835

101. Lysophospholipase L2 (2-acylglycerophosphotidate, n-C14:0), EC 3.1.1.5
   H2O + 2-tetradecanoyl-sn-glycerol 3-phosphate <-> 2 H+ + Glycerol-3-phosphate + Myristic acid  (cytosol)
   Genes: FNEF8-bin_29_2_CDS_3193

102. Lysophospholipase L1 (2-acylglycerophosphotidate, n-C16:1) (periplasm), EC 3.1.1.5
   H2O + 1-hexadec-9-enoyl-sn-glycerol 3-phosphate <-> 2 H+ + Glycerol-3-phosphate + hexadecenoate  (cytosol)
   Genes: FNEF8-bin_29_2_CDS_3193

103. Lysophospholipase L1 (2-acylglycerophosphotidate, n-C14:0) (periplasm), EC 3.1.1.5
   H2O + 1-tetradecanoyl-sn-glycerol 3-phosphate <-> H+ + Glycerol-3-phosphate + Myristic acid  (cytosol)
   Genes: FNEF8-bin_29_2_CDS_3193

104. Phosphatidylglycerol synthase (n-C12:0), EC 2.7.8.5
   Glycerol-3-phosphate + CDP-1,2-didodecanoylglycerol <-> CMP + Phosphatidylglycerophosphate didodecanoyl  (cytosol)
   Genes: FNEF8-bin_29_2_CDS_4835

105. Phosphatidylglycerol synthase (n-C16:1), EC 2.7.8.5
   Glycerol-3-phosphate + CDP-1,2-dihexadec-9-enoylglycerol <-> CMP + Phosphatidylglycerophosphate dihexadec-9-enoyl  (cytosol)
   Genes: FNEF8-bin_29_2_CDS_4835

106. Lysophospholipase L2 (2-acylglycerophosphoethanolamine, n-C14:0), EC 3.1.1.5
   H2O + 2-Acyl-sn-glycero-3-phosphoethanolamine tetradecanoyl <-> H+ + Glycerophosphoethanolamine + Myristic acid  (cytosol)
   Genes: FNEF8-bin_29_2_CDS_3193

107. Lysophospholipase L2 (2-acylglycerophosphoethanolamine, n-C18:1), EC 3.1.1.5
   H2O + 2-Acyl-sn-glycero-3-phosphoethanolamine octadec-11-enoyl <-> H+ + Glycerophosphoethanolamine + octadecenoate  (cytosol)
   Genes: FNEF8-bin_29_2_CDS_3193

108. Lysophospholipase L2 (2-acylglycerophosphoethanolamine, n-C18:0), EC 3.1.1.5
   H2O + 2-Acyl-sn-glycero-3-phosphoethanolamine (n-C18:0) <-> H+ + Glycerophosphoethanolamine + ocdca  (cytosol)
   Genes: FNEF8-bin_29_2_CDS_3193

109. Lysophospholipase L1 (2-acylglycerophosphoethanolamine, n-C14:0) (periplasm), EC 3.1.1.5
   H2O + 1-Acyl-sn-glycero-3-phosphoethanolamine tetradecanoyl <-> H+ + Glycerophosphoethanolamine + Myristic acid  (cytosol)
   Genes: FNEF8-bin_29_2_CDS_3193

110. Lysophospholipase L1 (2-acylglycerophosphoethanolamine, n-C12:0) (periplasm), EC 3.1.1.5
   H2O + 1-Acyl-sn-glycero-3-phosphoethanolamine dodecanoyl <-> H+ + Glycerophosphoethanolamine + ddca  (cytosol)
   Genes: FNEF8-bin_29_2_CDS_3193

111. Lysophospholipase L1 (2-acylglycerophosphoethanolamine, n-C16:0) (periplasm), EC 3.1.1.5
   H2O + 1-Acyl-sn-glycero-3-phosphoethanolamine hexadecanoyl <-> H+ + Palmitate + Glycerophosphoethanolamine  (cytosol)
   Genes: FNEF8-bin_29_2_CDS_3193

112. Lysophospholipase L1 (2-acylglycerophosphoglycerol, n-C16:0) (periplasm), EC 3.1.1.5
   H2O + 1-Acyl-sn-glycero-3-phosphoglycerol hexadecanoyl <-> H+ + Palmitate + Glycerophosphoglycerol  (cytosol)
   Genes: FNEF8-bin_29_2_CDS_3193

113. Lysophospholipase L2 (2-acylglycerophosphoglycerol, n-C16:0), EC 3.1.1.5
   H2O + 2-Acyl-sn-glycero-3-phosphoglycerol hexadecanoyl <-> H+ + Palmitate + Glycerophosphoglycerol  (cytosol)
   Genes: FNEF8-bin_29_2_CDS_3193

114. Glycerophosphodiester phosphodiesterase (Glycerophosphoglycerol), EC 3.1.4.46
   H2O + Glycerophosphoglycerol -> H+ + Glycerol-3-phosphate + Glycerol  (cytosol)
   Genes: FNEF8-bin_29_2_CDS_4167 or FNEF8-bin_29_2_CDS_2716

115. Lysophospholipase L1 (2-acylglycerophosphoglycerol, n-C16:1) (periplasm), EC 3.1.1.5
   H2O + 1-Acyl-sn-glycero-3-phosphoglycerol hexadec-9-enoyl <-> H+ + Glycerophosphoglycerol + hexadecenoate  (cytosol)
   Genes: FNEF8-bin_29_2_CDS_3193

116. Lysophospholipase L2 (2-acylglycerophosphoglycerol, n-C12:0), EC 3.1.1.5
   H2O + 2-Acyl-sn-glycero-3-phosphoglycerol dodecanoyl <-> H+ + ddca + Glycerophosphoglycerol  (cytosol)
   Genes: FNEF8-bin_29_2_CDS_3193

117. Lysophospholipase L1 (2-acylglycerophosphoglycerol, n-C12:0) (periplasm), EC 3.1.1.5
   H2O + 1-Acyl-sn-glycero-3-phosphoglycerol dodecanoyl <-> H+ + ddca + Glycerophosphoglycerol  (cytosol)
   Genes: FNEF8-bin_29_2_CDS_3193

118. Lysophospholipase L1 (2-acylglycerophosphoglycerol, n-C18:0) (periplasm), EC 3.1.1.5
   H2O + 1-Acyl-sn-glycero-3-phosphoglycerol octadecanoyl <-> H+ + ocdca + Glycerophosphoglycerol  (cytosol)
   Genes: FNEF8-bin_29_2_CDS_3193

119. Lysophospholipase L2 (2-acylglycerophosphoglycerol, n-C18:0), EC 3.1.1.5
   H2O + 2-Acyl-sn-glycero-3-phosphoglycerol octadecanoyl <-> H+ + ocdca + Glycerophosphoglycerol  (cytosol)
   Genes: FNEF8-bin_29_2_CDS_3193

120. Lysophospholipase L1 (2-acylglycerophosphoethanolamine, n-C18:0) (periplasm), EC 3.1.1.5
   H2O + 2-Acyl-sn-glycero-3-phosphoethanolamine (n-C18:0) <-> H+ + Glycerophosphoethanolamine + ocdca  (cytosol)
   Genes: FNEF8-bin_29_2_CDS_3193

121. Lysophospholipase L1 (2-acylglycerophosphoethanolamine, n-C14:1) (periplasm), EC 3.1.1.5
   H2O + 1-Acyl-sn-glycero-3-phosphoethanolamine tetradec-7-enoyl <-> H+ + Glycerophosphoethanolamine + tetradecenoate  (cytosol)
   Genes: FNEF8-bin_29_2_CDS_3193

122. Lysophospholipase L2 (2-acylglycerophosphoethanolamine, n-C16:1), EC 3.1.1.5
   H2O + 2-Acyl-sn-glycero-3-phosphoethanolamine hexadec-9-enoyl <-> H+ + Glycerophosphoethanolamine + hexadecenoate  (cytosol)
   Genes: FNEF8-bin_29_2_CDS_3193

123. fatty-acid--CoA ligase (hexadecenoate), peroxisomal
   ATP + CoA + hexadecenoate -> PPi + AMP + Hexadecenoyl-CoA  (cytosol)
   Genes: FNEF8-bin_29_2_CDS_2949 or FNEF8-bin_29_2_CDS_4016 or FNEF8-bin_29_2_CDS_4030

124. Lysophospholipase L2 (2-acylglycerophosphoglycerol, n-C16:1), EC 3.1.1.5
   H2O + 2-Acyl-sn-glycero-3-phosphoglycerol hexadec-9-enoyl <-> H+ + Glycerophosphoglycerol + hexadecenoate  (cytosol)
   Genes: FNEF8-bin_29_2_CDS_3193

125. Lysophospholipase L1 (2-acylglycerophosphoglycerol, n-C14:1) (periplasm), EC 3.1.1.5
   H2O + 1-Acyl-sn-glycero-3-phosphoglycerol tetradec-7-enoyl <-> H+ + Glycerophosphoglycerol + tetradecenoate  (cytosol)
   Genes: FNEF8-bin_29_2_CDS_3193

126. Lysophospholipase L2 (2-acylglycerophosphoglycerol, n-C14:0), EC 3.1.1.5
   H2O + 2-Acyl-sn-glycero-3-phosphoglycerol tetradecanoyl <-> H+ + Glycerophosphoglycerol + Myristic acid  (cytosol)
   Genes: FNEF8-bin_29_2_CDS_3193

127. Lysophospholipase L2 (2-acylglycerophosphoglycerol, n-C18:1), EC 3.1.1.5
   H2O + 2-Acyl-sn-glycero-3-phosphoglycerol octadec-11-enoyl <-> H+ + Glycerophosphoglycerol + octadecenoate  (cytosol)
   Genes: FNEF8-bin_29_2_CDS_3193

128. Lysophospholipase L1 (2-acylglycerophosphoglycerol, n-C14:0) (periplasm), EC 3.1.1.5
   H2O + 1-Acyl-sn-glycero-3-phosphoglycerol tetradecanoyl <-> H+ + Glycerophosphoglycerol + Myristic acid  (cytosol)
   Genes: FNEF8-bin_29_2_CDS_3193

129. Lysophospholipase L1 (2-acylglycerophosphoglycerol, n-C18:1) (periplasm), EC 3.1.1.5
   H2O + 1-Acyl-sn-glycero-3-phosphoglycerol octadec-11-enoyl <-> H+ + Glycerophosphoglycerol + octadecenoate  (cytosol)
   Genes: FNEF8-bin_29_2_CDS_3193

130. fatty-acid--CoA ligase (octadecenoate)
   ATP + CoA + octadecenoate -> PPi + AMP + Octadecenoyl-CoA  (cytosol)
   Genes: FNEF8-bin_29_2_CDS_2949 or FNEF8-bin_29_2_CDS_4030 or FNEF8-bin_29_2_CDS_4016

131. Deoxylimonate A-ring-lactonohydrolase, EC 3.1.1.46
   H2O + Deoxylimonate <-> H+ + Deoxylimononic acid D-ring-lactone  (cytosol)
   Genes: FNEF8-bin_29_2_CDS_3193

132. succinate dehyrdogenase
   FADH2 + Ubiquinone-8 -> FAD + H+ + Ubiquinol-8  (cytosol)
   Genes: (FNEF8-bin_29_2_CDS_3847 and FNEF8-bin_29_2_CDS_3846) or FNEF8-bin_29_2_CDS_3844 or FNEF8-bin_29_2_CDS_3845

133. 1-tetradecanoyl-sn-glycerol 3-phosphate O-acyltransferase (n-C14:0), EC 2.3.1.51
   H+ + Myristoyl-ACP + 1-tetradecanoyl-sn-glycerol 3-phosphate -> ACP + 1,2-ditetradecanoyl-sn-glycerol 3-phosphate  (cytosol)
   Genes: FNEF8-bin_29_2_CDS_4777

134. Lactose galactohydrolase, EC 3.2.1.108, 3.2.1.23
   H2O + LACT <-> D-Glucose + Galactose  (cytosol)
   Genes: FNEF8-bin_29_2_CDS_3686 or FNEF8-bin_29_2_CDS_3686

135. D glucose aldose ketose isomerase, EC 5.3.1.5
   D-Glucose <-> D-Fructose  (cytosol)
   Genes: FNEF8-bin_29_2_CDS_2834

136. ATP:D-fructose 6-phosphotransferase, EC 2.7.1.1, 2.7.1.4
   ATP + D-Fructose <-> ADP + H+ + D-fructose-6-phosphate  (cytosol)
   Genes: FNEF8-bin_29_2_CDS_4438

137. ADP:D-fructose-6-phosphate 1-phosphotransferase, EC 2.7.1.146
   ADP + D-fructose-6-phosphate <-> AMP + 2 H+ + D-fructose-1,6-bisphosphate  (cytosol)
   Genes: FNEF8-bin_29_2_CDS_3192

138. D mannose 6 phosphate aldose ketose isomerase, EC 5.3.1.8
   D-mannose-6-phosphate <-> D-fructose-6-phosphate  (cytosol)
   Genes: FNEF8-bin_29_2_CDS_3767 or FNEF8-bin_29_2_CDS_3227

139. beta-glucosidase (methyl-alpha-D-glucoside), EC 3.2.1.21
   H2O + alpha-Methyl-D-glucoside <-> D-Glucose + Methanol  (cytosol)
   Genes: FNEF8-bin_29_2_CDS_3163 or FNEF8-bin_29_2_CDS_3366

140. beta-glucosidase, EC 3.2.1.21
   H2O + beta-Methylglucoside <-> D-Glucose + Methanol  (cytosol)
   Genes: FNEF8-bin_29_2_CDS_3366 or FNEF8-bin_29_2_CDS_3163

141. methanol hydrogen peroxide oxidoreductase, EC 1.11.1.21, 1.11.1.6, 1.11.1.7
   H2O2 + Methanol <-> 2 H2O + Formaldehyde  (cytosol)
   Genes: FNEF8-bin_29_2_CDS_3755

142. formaldehyde:NAD+ oxidoreductase (mycothiol-formylating), EC 1.2.1.-, 1.2.1.66
   NAD + Formaldehyde + Mycothiol <-> NADH + H+ + S-Formylmycothiol  (cytosol)
   Genes: FNEF8-bin_29_2_CDS_3890

143. 2 dehydropantoate formaldehyde lyase 3 methyl 2 oxobutanoate forming, EC 2.1.2.11, 4.1.2.12
   2-Dehydropantoate <-> Formaldehyde + 3-Methyl-2-oxobutanoate  (cytosol)
   Genes: FNEF8-bin_29_2_CDS_2709

144. Gal beta1 3GalNAc beta1 4Gal beta1 4Glc beta1 1Cer galactohydrolase, EC 3.2.1.23
   H2O + GA1 <-> Galactose + GA2  (cytosol)
   Genes: FNEF8-bin_29_2_CDS_3686

145. rxn06752, EC 3.2.1.18
   H2O + GM2 <-> Neu5Ac + GA2  (cytosol)
   Genes: FNEF8-bin_29_2_CDS_3163 or FNEF8-bin_29_2_CDS_3366

146. rxn06394, EC 3.2.1.18
   Neu5Ac + LacCer <-> H2O + GM3  (cytosol)
   Genes: FNEF8-bin_29_2_CDS_3163 or FNEF8-bin_29_2_CDS_3366

147. rxn03467, EC 3.2.1.18
   H2O + GT1b <-> Neu5Ac + GD1b  (cytosol)
   Genes: FNEF8-bin_29_2_CDS_3163 or FNEF8-bin_29_2_CDS_3366

148. rxn06760, EC 3.2.1.18
   Neu5Ac + GM1 <-> H2O + GD1a  (cytosol)
   Genes: FNEF8-bin_29_2_CDS_3163 or FNEF8-bin_29_2_CDS_3366

149. Acylneuraminyl hydrolase, EC 3.2.1.18
   Neu5Ac + GT1b <-> H2O + GQ1  (cytosol)
   Genes: FNEF8-bin_29_2_CDS_3163 or FNEF8-bin_29_2_CDS_3366

150. ATP:nucleoside-phosphate phosphotransferase, EC 2.7.4.4
   ATP + Nucleoside phosphate <-> ADP + NDP  (cytosol)
   Genes: FNEF8-bin_29_2_CDS_4204

151. S Adenosyl L methionine tRNA uridine 3 3 amino 3 carboxypropyltransferase, EC 2.5.1.25
   S-Adenosyl-L-methionine + tRNA uridine <-> 2 H+ + 5-Methylthioadenosine + tRNA 3-(3-amino-3-carboxypropyl)-uridine  (cytosol)
   Genes: FNEF8-bin_29_2_CDS_2968

152. 2,6-dioxo-6-phenylhexanoate:NADP+ delta2-oxidoreductase, EC 1.3.1.40
   NADP + 2,6-Dioxo-6-phenylhexanoate <-> NADPH + H+ + 2,6-Dioxo-6-phenylhexa-3-enoate  (cytosol)
   Genes: FNEF8-bin_29_2_CDS_3945

153. 2C methyl D erythritol 2 4 cyclodiphosphate dehydratase
   NADH + H+ + 2-C-methyl-D-erythritol2-4-cyclodiphosphate -> H2O + NAD + 1-Hydroxy-2-methyl-2-butenyl 4-diphosphate  (cytosol)
   Genes: FNEF8-bin_29_2_CDS_4445

154. rxn02687, EC 1.1.1.379, 1.2.1.-
   NAD + (R)-Mandelate <-> NADH + H+ + Benzoylformate  (cytosol)
   Genes: FNEF8-bin_29_2_CDS_3890

155. 14-methyl-trans-pentadec-2-enoyl-ACP:NADP+ oxidoreductase (A-specific), EC 1.3.1.0
   NADPH + H+ + 14-methyl-trans-pentadec-2-enoyl-ACP -> NADP + 14-methyl-pentadecanoyl-ACP  (cytosol)
   Genes: FNEF8-bin_29_2_CDS_4170

156. ATP sedoheptulose 1 phosphotransferase, EC 2.7.1.3
   ATP + Volemulose <-> ADP + Sedoheptulose 1-phosphate  (cytosol)
   Genes: FNEF8-bin_29_2_CDS_2918 or FNEF8-bin_29_2_CDS_2746

157. reduced riboflavin NAD oxidoreductase, EC 1.5.1.30, 1.5.1.41
   NADH + 2 H+ + Riboflavin <-> NAD + Reduced riboflavin  (cytosol)
   Genes: FNEF8-bin_29_2_CDS_2696

158. 10-methyl-trans-undec-2-enoyl-ACP:NADP+ oxidoreductase (A-specific), EC 1.3.1.0
   NADPH + H+ + 10-methyl-trans-undec-2-enoyl-ACP -> NADP + 10-methyl-undecanoyl-ACP  (cytosol)
   Genes: FNEF8-bin_29_2_CDS_4170

159. 10-methyl-undecanoyl-ACP:malonyl-[acyl-carrier-protein] C-acyltransferase (decarboxylating), EC 2.3.1.0
   H+ + Malonyl-acyl-carrierprotein- + 10-methyl-undecanoyl-ACP -> CO2 + ACP + 12-methyl-3-oxo-tridecanoyl-ACP  (cytosol)
   Genes: (FNEF8-bin_29_2_CDS_3784 or FNEF8-bin_29_2_CDS_4373) and FNEF8-bin_29_2_CDS_4375

160. 12-methyl-3-oxo-tridecanoyl-ACP:NADP+ oxidoreductase, EC 1.1.1.0
   NADPH + H+ + 12-methyl-3-oxo-tridecanoyl-ACP <-> NADP + 12-methyl-3-hydroxy-tridecanoyl-ACP  (cytosol)
   Genes: FNEF8-bin_29_2_CDS_3432 or FNEF8-bin_29_2_CDS_3320 or FNEF8-bin_29_2_CDS_4104 or FNEF8-bin_29_2_CDS_3155 or FNEF8-bin_29_2_CDS_3209 or FNEF8-bin_29_2_CDS_2978 or FNEF8-bin_29_2_CDS_3253 or FNEF8-bin_29_2_CDS_3160 or FNEF8-bin_29_2_CDS_3256 or FNEF8-bin_29_2_CDS_4150 or FNEF8-bin_29_2_CDS_4068 or FNEF8-bin_29_2_CDS_3561 or FNEF8-bin_29_2_CDS_2623

161. 6-methyl-trans-oct-2-enoyl-ACP:NADP+ oxidoreductase (A-specific), EC 1.3.1.0
   NADPH + H+ + 6-methyl-trans-oct-2-enoyl-ACP -> NADP + 6-methyl-octanoyl-ACP  (cytosol)
   Genes: FNEF8-bin_29_2_CDS_4170

162. 6-methyl-octanoyl-ACP:malonyl-[acyl-carrier-protein] C-acyltransferase (decarboxylating), EC 2.3.1.0
   H+ + Malonyl-acyl-carrierprotein- + 6-methyl-octanoyl-ACP -> CO2 + ACP + 8-methyl-3-oxo-decanoyl-ACP  (cytosol)
   Genes: (FNEF8-bin_29_2_CDS_4373 or FNEF8-bin_29_2_CDS_3784) and FNEF8-bin_29_2_CDS_4375